Pathway: Cutin, suberine and wax biosynthesis - Aeromonas salmonicida O23A
KEGG pathway aeo00073
Organism: Aeromonas salmonicida O23A (Prokaryotes > Bacteria > other Gammaproteobacteria > Aeromonas)
The steps and any description are KEGG's general ones. This genome's genes are matched to them by orthology.
Class: Metabolism > Lipid metabolism

Reactions
- Long-chain acyl-CoA + Primary alcohol => Wax ester. Long-chain acyl-CoA + Long-chain alcohol <=> CoA + Wax ester (R13459, EC 2.3.1.75). Catalysed by wax synthase / diacylglycerol O-acyltransferase: O23A_p1416.
- Long-chain acyl-CoA => Long-chain alcohol. Long-chain acyl-CoA + 2 NADPH + 2 H+ <=> Long-chain alcohol + 2 NADP+ + CoA (R10104, EC 1.2.1.84). Catalysed by alcohol-forming fatty acyl-CoA reductase: O23A_p1411.
